Shewanella_pealeana_ATCC_700345_SEED_model (yw595/SEED): Reactions with no subsystem (part 3 of 4)
Organism: Shewanella pealeana ATCC 700345
619 reactions and 312 genes.

reaction | equation | compartment | EC | gene rule | PMID
fatty-acid--CoA ligase (octadecenoate) | ATP + CoA + H+ + octadecenoate => PPi + AMP + Octadecenoyl-CoA | cytosol | 6.2.1.3 | (peg.1819 and peg.1821) or (peg.2109) or (peg.2364) or (peg.2871) or (peg.3356) or (peg.3635) | -
Phospholipase A1 (phosphatidylglycerol, n-C18:1) (periplasm) | H2O + Phosphatidylglycerol dioctadec-11-enoyl <=> H+ + octadecenoate + 2-Acyl-sn-glycero-3-phosphoglycerol octadec-11-enoyl | cytosol | 3.1.1.32 | (peg.1960) or (peg.581) | -
Lysophospholipase L1 (2-acylglycerophosphotidate, n-C18:1) (periplasm) | H2O + 1-octadec-11-enoyl-sn-glycerol 3-phosphate <=> H+ + Glycerol-3-phosphate + octadecenoate | cytosol | 3.1.1.5 | peg.83 | -
Phosphatidylglycerol synthase (n-C14:0) | Glycerol-3-phosphate + CDP-1,2-ditetradecanoylglycerol <=> CMP + Phosphatidylglycerophosphate ditetradecanoyl | cytosol | 2.7.8.5 | peg.1678 | -
phosphatidylglycerol phosphate phosphatase (n-C14:0) | H2O + Phosphatidylglycerophosphate ditetradecanoyl => Phosphate + H+ + Phosphatidylglycerol ditetradecanoyl | cytosol | 3.1.3.27 | peg.1018 | -
Lysophospholipase L1 (2-acylglycerophosphotidate, n-C14:1) (periplasm) | H2O + 1-tetradec-7-enoyl-sn-glycerol 3-phosphate <=> H+ + Glycerol-3-phosphate + tetradecenoate | cytosol | 3.1.1.5 | peg.83 | -
glycerol-3-phosphate acyltransferase (C16:1) | Glycerol-3-phosphate + Hexadecenoyl-ACP => ACP + 1-hexadec-9-enoyl-sn-glycerol 3-phosphate | cytosol | 2.3.1.15 | (peg.2155) or (peg.3458) | -
1-hexadec-7-enoyl-sn-glycerol 3-phosphate O-acyltransferase (n-C16:1) | Hexadecenoyl-ACP + 1-hexadec-9-enoyl-sn-glycerol 3-phosphate => ACP + 1,2-dihexadec-9-enoyl-sn-glycerol 3-phosphate | cytosol | 2.3.1.51 | peg.3204 | -
CDP-diacylglycerol synthetase (n-C16:1) | CTP + 1,2-dihexadec-9-enoyl-sn-glycerol 3-phosphate <=> PPi + CDP-1,2-dihexadec-9-enoylglycerol | cytosol | 2.7.7.41 | peg.2486 | -
Phosphatidylserine syntase (n-C16:1) | L-Serine + CDP-1,2-dihexadec-9-enoylglycerol => CMP + H+ + phosphatidylserine dihexadec-9-enoyl | cytosol | 2.7.8.8 | peg.1786 | -
Phosphatidylserine decarboxylase (n-C16:1) | 2 H+ + phosphatidylserine dihexadec-9-enoyl <=> CO2 + phosphatidylethanolamine dihexadec-9enoyl | cytosol | 4.1.1.65 | peg.3062 | -
Phospholipase A2 (phosphatidylethanolamine, n-C16:1) (periplasm) | H2O + phosphatidylethanolamine dihexadec-9enoyl <=> H+ + hexadecenoate + 1-Acyl-sn-glycero-3-phosphoethanolamine hexadec-9-enoyl | cytosol | 3.1.1.4 | (peg.1960) or (peg.581) | -
fatty-acid--CoA ligase (hexadecenoate), peroxisomal | ATP + CoA + H+ + hexadecenoate => PPi + AMP + Hexadecenoyl-CoA | cytosol | 6.2.1.3 | (peg.1819 and peg.1821) or (peg.2109) or (peg.2364) or (peg.2871) or (peg.3356) or (peg.3635) | -
Phospholipase A2 (phosphatidate, n-C16:1) (periplasm) | H2O + 1,2-dihexadec-9-enoyl-sn-glycerol 3-phosphate <=> H+ + hexadecenoate + 1-hexadec-9-enoyl-sn-glycerol 3-phosphate | cytosol | 3.1.1.4 | (peg.1960) or (peg.581) | -
Phospholipase A2 (phosphatidylglycerol, n-C16:1) (periplasm) | H2O + Phosphatidylglycerol dihexadec-9-enoyl <=> H+ + hexadecenoate + 1-Acyl-sn-glycero-3-phosphoglycerol hexadec-9-enoyl | cytosol | 3.1.1.4 | (peg.1960) or (peg.581) | -
Phosphatidylglycerol synthase (n-C14:1) | Glycerol-3-phosphate + CDP-1,2-ditetradec-7-enoylglycerol <=> CMP + Phosphatidylglycerophosphate ditetradec-7-enoyl | cytosol | 2.7.8.5 | peg.1678 | -
phosphatidylglycerol phosphate phosphatase (n-C14:1) | H2O + Phosphatidylglycerophosphate ditetradec-7-enoyl => Phosphate + H+ + Phosphatidylglycerol ditetradec-7-enoyl | cytosol | 3.1.3.27 | peg.1018 | -
Phospholipase A1 (phosphatidylglycerol, n-C14:1) (periplasm) | H2O + Phosphatidylglycerol ditetradec-7-enoyl <=> H+ + tetradecenoate + 2-Acyl-sn-glycero-3-phosphoglycerol tetradec-7-enoyl | cytosol | 3.1.1.32 | (peg.1960) or (peg.581) | -
Phospholipase A2 (phosphatidylethanolamine, n-C14:1) (periplasm) | H2O + phosphatidylethanolamine ditetradec-7-enoyl <=> H+ + tetradecenoate + 1-Acyl-sn-glycero-3-phosphoethanolamine tetradec-7-enoyl | cytosol | 3.1.1.4 | (peg.1960) or (peg.581) | -
Phospholipase A2 (phosphatidylglycerol, n-C14:1) (periplasm) | H2O + Phosphatidylglycerol ditetradec-7-enoyl <=> H+ + tetradecenoate + 1-Acyl-sn-glycero-3-phosphoglycerol tetradec-7-enoyl | cytosol | 3.1.1.4 | (peg.1960) or (peg.581) | -
glycerol-3-phosphate acyltransferase (C18:1) | Glycerol-3-phosphate + Octadecenoyl-ACP => ACP + 1-octadec-11-enoyl-sn-glycerol 3-phosphate | cytosol | 2.3.1.15 | (peg.2155) or (peg.3458) | -
1-octadec-7-enoyl-sn-glycerol 3-phosphate O-acyltransferase (n-C18:1) | Octadecenoyl-ACP + 1-octadec-11-enoyl-sn-glycerol 3-phosphate => ACP + 1,2-dioctadec-11-enoyl-sn-glycerol 3-phosphate | cytosol | 2.3.1.51 | peg.3204 | -
CDP-diacylglycerol synthetase (n-C18:1) | CTP + 1,2-dioctadec-11-enoyl-sn-glycerol 3-phosphate <=> PPi + CDP-1,2-dioctadec-11-enoylglycerol | cytosol | 2.7.7.41 | peg.2486 | -
Phosphatidylserine syntase (n-C18:1) | L-Serine + CDP-1,2-dioctadec-11-enoylglycerol => CMP + H+ + phosphatidylserine dioctadec-11-enoyl | cytosol | 2.7.8.8 | peg.1786 | -
Phosphatidylserine decarboxylase (n-C18:1) | 2 H+ + phosphatidylserine dioctadec-11-enoyl <=> CO2 + phosphatidylethanolamine dioctadec-11-enoyl | cytosol | 4.1.1.65 | peg.3062 | -
Phospholipase A1 (phosphatidylethanolamine, n-C18:1) (periplasm) | H2O + phosphatidylethanolamine dioctadec-11-enoyl <=> H+ + octadecenoate + 2-Acyl-sn-glycero-3-phosphoethanolamine octadec-11-enoyl | cytosol | 3.1.1.32 | (peg.1960) or (peg.581) | -
Phospholipase A1 (phosphatidate, n-C18:1) (periplasm) | H2O + 1,2-dioctadec-11-enoyl-sn-glycerol 3-phosphate <=> H+ + octadecenoate + 2-octadec-11-enoyl-sn-glycerol 3-phosphate | cytosol | 3.1.1.32 | (peg.1960) or (peg.581) | -
1-tetradec-7-enoyl-sn-glycerol 3-phosphate O-acyltransferase (n-C14:1) | Tetradecenoyl-ACP + 1-tetradec-7-enoyl-sn-glycerol 3-phosphate => ACP + 1,2-ditetradec-7-enoyl-sn-glycerol 3-phosphate | cytosol | 2.3.1.51 | peg.3204 | -
CDP-diacylglycerol synthetase (n-C14:1) | CTP + 1,2-ditetradec-7-enoyl-sn-glycerol 3-phosphate <=> PPi + CDP-1,2-ditetradec-7-enoylglycerol | cytosol | 2.7.7.41 | peg.2486 | -
Phosphatidylserine syntase (n-C14:1) | L-Serine + CDP-1,2-ditetradec-7-enoylglycerol => CMP + H+ + phosphatidylserine ditetradec-7-enoyl | cytosol | 2.7.8.8 | peg.1786 | -
Phosphatidylserine decarboxylase (n-C14:1) | 2 H+ + phosphatidylserine ditetradec-7-enoyl <=> CO2 + phosphatidylethanolamine ditetradec-7-enoyl | cytosol | 4.1.1.65 | peg.3062 | -
4-methyl-3-oxo-hexanoyl-ACP:NADP+ oxidoreductase | NADPH + H+ + 4-methyl-3-oxo-hexanoyl-ACP <=> NADP + 4-methyl-3-hydroxy-hexanoyl-ACP | cytosol | 1.1.1.0 | (peg.1841) or (peg.1860) or (peg.2152) | -
4-methyl-3-hydroxy-hexanoyl-ACP hydro-lyase | 4-methyl-3-hydroxy-hexanoyl-ACP <=> H2O + 4-methyl-trans-hex-2-enoyl-ACP | cytosol | 4.2.1.0 | peg.2480 | -
4-methyl-trans-hex-2-enoyl-ACP:NAD+ oxidoreductase (A-specific) | NADH + H+ + 4-methyl-trans-hex-2-enoyl-ACP => NAD + 4-methyl-hexanoyl-ACP | cytosol | 1.3.1.0 | peg.1826 | -
4-methyl-hexanoyl-ACP:malonyl-[acyl-carrier-protein] C-acyltransferase (decarboxylating) | H+ + Malonyl-acyl-carrierprotein- + 4-methyl-hexanoyl-ACP => CO2 + ACP + 6-methyl-3-oxo-octanoyl-ACP | cytosol | 2.3.1.0 | (peg.2150 and peg.2154) or (peg.2150 and peg.2366) | -
6-methyl-3-oxo-octanoyl-ACP:NADP+ oxidoreductase | NADPH + H+ + 6-methyl-3-oxo-octanoyl-ACP <=> NADP + 6-methyl-3-hydroxy-octanoyl-ACP | cytosol | 1.1.1.0 | (peg.1841) or (peg.1860) or (peg.2152) | -
6-methyl-3-hydroxy-octanoyl-ACP hydro-lyase | 6-methyl-3-hydroxy-octanoyl-ACP <=> H2O + 6-methyl-trans-oct-2-enoyl-ACP | cytosol | 4.2.1.0 | peg.2480 | -
6-methyl-trans-oct-2-enoyl-ACP:NAD+ oxidoreductase (A-specific) | NADH + H+ + 6-methyl-trans-oct-2-enoyl-ACP => NAD + 6-methyl-octanoyl-ACP | cytosol | 1.3.1.0 | peg.1826 | -
6-methyl-octanoyl-ACP:malonyl-[acyl-carrier-protein] C-acyltransferase (decarboxylating) | H+ + Malonyl-acyl-carrierprotein- + 6-methyl-octanoyl-ACP => CO2 + ACP + 8-methyl-3-oxo-decanoyl-ACP | cytosol | 2.3.1.0 | (peg.2150 and peg.2154) or (peg.2150 and peg.2366) | -
8-methyl-3-oxo-decanoyl-ACP:NADP+ oxidoreductase | NADPH + H+ + 8-methyl-3-oxo-decanoyl-ACP <=> NADP + 8-methyl-3-hydroxy-decanoyl-ACP | cytosol | 1.1.1.0 | (peg.1841) or (peg.1860) or (peg.2152) | -
8-methyl-3-hydroxy-decanoyl-ACP hydro-lyase | 8-methyl-3-hydroxy-decanoyl-ACP <=> H2O + 8-methyl-trans-dec-2-enoyl-ACP | cytosol | 4.2.1.0 | peg.2480 | -
8-methyl-trans-dec-2-enoyl-ACP:NAD+ oxidoreductase (A-specific) | NADH + H+ + 8-methyl-trans-dec-2-enoyl-ACP => NAD + 8-methyl-decanoyl-ACP | cytosol | 1.3.1.0 | peg.1826 | -
8-methyl-decanoyl-ACP:malonyl-[acyl-carrier-protein] C-acyltransferase (decarboxylating) | H+ + Malonyl-acyl-carrierprotein- + 8-methyl-decanoyl-ACP => CO2 + ACP + 10-methyl-3-oxo-dodecanoyl-ACP | cytosol | 2.3.1.0 | (peg.2150 and peg.2154) or (peg.2150 and peg.2366) | -
10-methyl-3-oxo-dodecanoyl-ACP:NADP+ oxidoreductase | NADPH + H+ + 10-methyl-3-oxo-dodecanoyl-ACP <=> NADP + 10-methyl-3-hydroxy-dodecanoyl-ACP | cytosol | 1.1.1.0 | (peg.1841) or (peg.1860) or (peg.2152) | -
10-methyl-3-hydroxy-dodecanoyl-ACP hydro-lyase | 10-methyl-3-hydroxy-dodecanoyl-ACP <=> H2O + 10-methyl-trans-dodec-2-enoyl-ACP | cytosol | 4.2.1.0 | peg.2480 | -
10-methyl-trans-dodec-2-enoyl-ACP:NAD+ oxidoreductase (A-specific) | NADH + H+ + 10-methyl-trans-dodec-2-enoyl-ACP => NAD + 10-methyl-dodecanoyl-ACP | cytosol | 1.3.1.0 | peg.1826 | -
10-methyl-dodecanoyl-ACP:malonyl-[acyl-carrier-protein] C-acyltransferase (decarboxylating) | H+ + Malonyl-acyl-carrierprotein- + 10-methyl-dodecanoyl-ACP => CO2 + ACP + 12-methyl-3-oxo-tetra-decanoyl-ACP | cytosol | 2.3.1.0 | (peg.2150 and peg.2154) or (peg.2150 and peg.2366) | -
12-methyl-3-oxo-tetra-decanoyl-ACP:NADP+ oxidoreductase | NADPH + H+ + 12-methyl-3-oxo-tetra-decanoyl-ACP <=> NADP + 12-methyl-3-hydroxy-tetra-decanoyl-ACP | cytosol | 1.1.1.0 | (peg.1841) or (peg.1860) or (peg.2152) | -
12-methyl-3-hydroxy-tetra-decanoyl-ACP hydro-lyase | 12-methyl-3-hydroxy-tetra-decanoyl-ACP <=> H2O + 12-methyl-trans-tetra-dec-2-enoyl-ACP | cytosol | 4.2.1.0 | peg.2480 | -
12-methyl-trans-tetra-dec-2-enoyl-ACP:NAD+ oxidoreductase (A-specific) | NADH + H+ + 12-methyl-trans-tetra-dec-2-enoyl-ACP => NAD + 12-methyl-tetra-decanoyl-ACP | cytosol | 1.3.1.0 | peg.1826 | -
12-methyl-tetra-decanoyl-ACP:malonyl-[acyl-carrier-protein] C-acyltransferase (decarboxylating) | H+ + Malonyl-acyl-carrierprotein- + 12-methyl-tetra-decanoyl-ACP => CO2 + ACP + 14-methyl-3-oxo-hexa-decanoyl-ACP | cytosol | 2.3.1.0 | (peg.2150 and peg.2154) or (peg.2150 and peg.2366) | -
14-methyl-3-oxo-hexa-decanoyl-ACP:NADP+ oxidoreductase | NADPH + H+ + 14-methyl-3-oxo-hexa-decanoyl-ACP <=> NADP + 14-methyl-3-hydroxy-hexa-decanoyl-ACP | cytosol | 1.1.1.0 | (peg.1841) or (peg.1860) or (peg.2152) | -
14-methyl-3-hydroxy-hexa-decanoyl-ACP hydro-lyase | 14-methyl-3-hydroxy-hexa-decanoyl-ACP <=> H2O + 14-methyl-trans-hexa-dec-2-enoyl-ACP | cytosol | 4.2.1.0 | peg.2480 | -
14-methyl-trans-hexa-dec-2-enoyl-ACP:NAD+ oxidoreductase (A-specific) | NADH + H+ + 14-methyl-trans-hexa-dec-2-enoyl-ACP => NAD + 14-methyl-hexa-decanoyl-ACP | cytosol | 1.3.1.0 | peg.1826 | -
palmitoyl-1-acylglycerol-3-phosphate O-acyltransferase | Palmitoyl-CoA + 1-hexadecanoyl-sn-glycerol 3-phosphate => CoA + 1,2-dihexadecanoyl-sn-glycerol 3-phosphate | cytosol | 2.3.1.51 | peg.3204 | -
CDP-diacylglycerol synthetase (n-C16:0) | CTP + 1,2-dihexadecanoyl-sn-glycerol 3-phosphate <=> PPi + CDP-1,2-dihexadecanoylglycerol | cytosol | 2.7.7.41 | peg.2486 | -
Phosphatidylserine syntase (n-C16:0) | L-Serine + CDP-1,2-dihexadecanoylglycerol => CMP + H+ + phosphatidylserine dihexadecanoyl | cytosol | 2.7.8.8 | peg.1786 | -
Phosphatidylserine decarboxylase (n-C16:0) | 2 H+ + phosphatidylserine dihexadecanoyl <=> CO2 + phosphatidylethanolamine dihexadecanoyl | cytosol | 4.1.1.65 | peg.3062 | -
1-hexadecanoyl-sn-glycerol 3-phosphate O-acyltransferase (n-C16:0) | Palmitoyl-ACP + 1-hexadecanoyl-sn-glycerol 3-phosphate => ACP + 1,2-dihexadecanoyl-sn-glycerol 3-phosphate | cytosol | 2.3.1.51 | peg.3204 | -
1-tetradecanoyl-sn-glycerol 3-phosphate O-acyltransferase (n-C14:0) | Myristoyl-ACP + 1-tetradecanoyl-sn-glycerol 3-phosphate => ACP + 1,2-ditetradecanoyl-sn-glycerol 3-phosphate | cytosol | 2.3.1.51 | peg.3204 | -
5-methyl-3-oxo-hexanoyl-ACP:NADP+ oxidoreductase | NADPH + H+ + 5-methyl-3-oxo-hexanoyl-ACP <=> NADP + 5-methyl-3-hydroxy-hexanoyl-ACP | cytosol | 1.1.1.0 | (peg.1841) or (peg.1860) or (peg.2152) | -
5-methyl-3-hydroxy-hexanoyl-ACP hydro-lyase | 5-methyl-3-hydroxy-hexanoyl-ACP <=> H2O + 5-methyl-trans-hex-2-enoyl-ACP | cytosol | 4.2.1.0 | peg.2480 | -
5-methyl-trans-hex-2-enoyl-ACP:NAD+ oxidoreductase (A-specific) | NADH + H+ + 5-methyl-trans-hex-2-enoyl-ACP => NAD + 5-methyl-hexanoyl-ACP | cytosol | 1.3.1.0 | peg.1826 | -
5-methyl-hexanoyl-ACP:malonyl-[acyl-carrier-protein] C-acyltransferase (decarboxylating) | H+ + Malonyl-acyl-carrierprotein- + 5-methyl-hexanoyl-ACP => CO2 + ACP + 7-methyl-3-oxo-octanoyl-ACP | cytosol | 2.3.1.0 | (peg.2150 and peg.2154) or (peg.2150 and peg.2366) | -
7-methyl-3-oxo-octanoyl-ACP:NADP+ oxidoreductase | NADPH + H+ + 7-methyl-3-oxo-octanoyl-ACP <=> NADP + 7-methyl-3-hydroxy-octanoyl-ACP | cytosol | 1.1.1.0 | (peg.1841) or (peg.1860) or (peg.2152) | -
7-methyl-3-hydroxy-octanoyl-ACP hydro-lyase | 7-methyl-3-hydroxy-octanoyl-ACP <=> H2O + 7-methyl-trans-oct-2-enoyl-ACP | cytosol | 4.2.1.0 | peg.2480 | -
7-methyl-trans-oct-2-enoyl-ACP:NAD+ oxidoreductase (A-specific) | NADH + H+ + 7-methyl-trans-oct-2-enoyl-ACP => NAD + 7-methyl-octanoyl-ACP | cytosol | 1.3.1.0 | peg.1826 | -
7-methyl-octanoyl-ACP:malonyl-[acyl-carrier-protein] C-acyltransferase (decarboxylating) | H+ + Malonyl-acyl-carrierprotein- + 7-methyl-octanoyl-ACP => CO2 + ACP + 9-methyl-3-oxo-decanoyl-ACP | cytosol | 2.3.1.0 | (peg.2150 and peg.2154) or (peg.2150 and peg.2366) | -
9-methyl-3-oxo-decanoyl-ACP:NADP+ oxidoreductase | NADPH + H+ + 9-methyl-3-oxo-decanoyl-ACP <=> NADP + 9-methyl-3-hydroxy-decanoyl-ACP | cytosol | 1.1.1.0 | (peg.1841) or (peg.1860) or (peg.2152) | -
9-methyl-3-hydroxy-decanoyl-ACP hydro-lyase | 9-methyl-3-hydroxy-decanoyl-ACP <=> H2O + 9-methyl-trans-dec-2-enoyl-ACP | cytosol | 4.2.1.0 | peg.2480 | -
9-methyl-trans-dec-2-enoyl-ACP:NAD+ oxidoreductase (A-specific) | NADH + H+ + 9-methyl-trans-dec-2-enoyl-ACP => NAD + 9-methyl-decanoyl-ACP | cytosol | 1.3.1.0 | peg.1826 | -
9-methyl-decanoyl-ACP:malonyl-[acyl-carrier-protein] C-acyltransferase (decarboxylating) | H+ + Malonyl-acyl-carrierprotein- + 9-methyl-decanoyl-ACP => CO2 + ACP + 11-methyl-3-oxo-dodecanoyl-ACP | cytosol | 2.3.1.0 | (peg.2150 and peg.2154) or (peg.2150 and peg.2366) | -
11-methyl-3-oxo-dodecanoyl-ACP:NADP+ oxidoreductase | NADPH + H+ + 11-methyl-3-oxo-dodecanoyl-ACP <=> NADP + 11-methyl-3-hydroxy-dodecanoyl-ACP | cytosol | 1.1.1.0 | (peg.1841) or (peg.1860) or (peg.2152) | -
11-methyl-3-hydroxy-dodecanoyl-ACP hydro-lyase | 11-methyl-3-hydroxy-dodecanoyl-ACP <=> H2O + 11-methyl-trans-dodec-2-enoyl-ACP | cytosol | 4.2.1.0 | peg.2480 | -
11-methyl-trans-dodec-2-enoyl-ACP:NAD+ oxidoreductase (A-specific) | NADH + H+ + 11-methyl-trans-dodec-2-enoyl-ACP => NAD + 11-methyl-dodecanoyl-ACP | cytosol | 1.3.1.0 | peg.1826 | -
11-methyl-dodecanoyl-ACP:malonyl-[acyl-carrier-protein] C-acyltransferase (decarboxylating) | H+ + Malonyl-acyl-carrierprotein- + 11-methyl-dodecanoyl-ACP => CO2 + ACP + 13-methyl-3-oxo-tetra-decanoyl-ACP | cytosol | 2.3.1.0 | (peg.2150 and peg.2154) or (peg.2150 and peg.2366) | -
13-methyl-3-oxo-tetra-decanoyl-ACP:NADP+ oxidoreductase | NADPH + H+ + 13-methyl-3-oxo-tetra-decanoyl-ACP <=> NADP + 13-methyl-3-hydroxy-tetra-decanoyl-ACP | cytosol | 1.1.1.0 | (peg.1841) or (peg.1860) or (peg.2152) | -
13-methyl-3-hydroxy-tetra-decanoyl-ACP hydro-lyase | 13-methyl-3-hydroxy-tetra-decanoyl-ACP <=> H2O + 13-methyl-trans-tetra-dec-2-enoyl-ACP | cytosol | 4.2.1.0 | peg.2480 | -
13-methyl-trans-tetra-dec-2-enoyl-ACP:NAD+ oxidoreductase (A-specific) | NADH + H+ + 13-methyl-trans-tetra-dec-2-enoyl-ACP => NAD + 13-methyl-tetra-decanoyl-ACP | cytosol | 1.3.1.0 | peg.1826 | -
13-methyl-tetra-decanoyl-ACP:malonyl-[acyl-carrier-protein] C-acyltransferase (decarboxylating) | H+ + Malonyl-acyl-carrierprotein- + 13-methyl-tetra-decanoyl-ACP => CO2 + ACP + 15-methyl-3-oxo-hexa-decanoyl-ACP | cytosol | 2.3.1.0 | (peg.2150 and peg.2154) or (peg.2150 and peg.2366) | -
15-methyl-3-oxo-hexa-decanoyl-ACP:NADP+ oxidoreductase | NADPH + H+ + 15-methyl-3-oxo-hexa-decanoyl-ACP <=> NADP + 15-methyl-3-hydroxy-hexa-decanoyl-ACP | cytosol | 1.1.1.0 | (peg.1841) or (peg.1860) or (peg.2152) | -
15-methyl-3-hydroxy-hexa-decanoyl-ACP hydro-lyase | 15-methyl-3-hydroxy-hexa-decanoyl-ACP <=> H2O + 15-methyl-trans-hexa-dec-2-enoyl-ACP | cytosol | 4.2.1.0 | peg.2480 | -
15-methyl-trans-hexa-dec-2-enoyl-ACP:NAD+ oxidoreductase (A-specific) | NADH + H+ + 15-methyl-trans-hexa-dec-2-enoyl-ACP => NAD + 15-methyl-hexa-decanoyl-ACP | cytosol | 1.3.1.0 | peg.1826 | -
4-methyl-3-oxo-pentanoyl-ACP:NADP+ oxidoreductase | NADPH + H+ + 4-methyl-3-oxo-pentanoyl-ACP <=> NADP + 4-methyl-3-hydroxy-pentanoyl-ACP | cytosol | 1.1.1.0 | (peg.1841) or (peg.1860) or (peg.2152) | -
4-methyl-3-hydroxy-pentanoyl-ACP hydro-lyase | 4-methyl-3-hydroxy-pentanoyl-ACP <=> H2O + 4-methyl-trans-pent-2-enoyl-ACP | cytosol | 4.2.1.0 | peg.2480 | -
4-methyl-trans-pent-2-enoyl-ACP:NAD+ oxidoreductase (A-specific) | NADH + H+ + 4-methyl-trans-pent-2-enoyl-ACP => NAD + 4-methyl-pentanoyl-ACP | cytosol | 1.3.1.0 | peg.1826 | -
4-methyl-pentanoyl-ACP:malonyl-[acyl-carrier-protein] C-acyltransferase (decarboxylating) | H+ + Malonyl-acyl-carrierprotein- + 4-methyl-pentanoyl-ACP => CO2 + ACP + 6-methyl-3-oxo-heptanoyl-ACP | cytosol | 2.3.1.0 | (peg.2150 and peg.2154) or (peg.2150 and peg.2366) | -
6-methyl-3-oxo-heptanoyl-ACP:NADP+ oxidoreductase | NADPH + H+ + 6-methyl-3-oxo-heptanoyl-ACP <=> NADP + 6-methyl-3-hydroxy-heptanoyl-ACP | cytosol | 1.1.1.0 | (peg.1841) or (peg.1860) or (peg.2152) | -
6-methyl-3-hydroxy-heptanoyl-ACP hydro-lyase | 6-methyl-3-hydroxy-heptanoyl-ACP <=> H2O + 6-methyl-trans-hept-2-enoyl-ACP | cytosol | 4.2.1.0 | peg.2480 | -
6-methyl-trans-hept-2-enoyl-ACP:NAD+ oxidoreductase (A-specific) | NADH + H+ + 6-methyl-trans-hept-2-enoyl-ACP => NAD + 6-methyl-heptanoyl-ACP | cytosol | 1.3.1.0 | peg.1826 | -
6-methyl-heptanoyl-ACP:malonyl-[acyl-carrier-protein] C-acyltransferase (decarboxylating) | H+ + Malonyl-acyl-carrierprotein- + 6-methyl-heptanoyl-ACP => CO2 + ACP + 8-methyl-3-oxo-nonanoyl-ACP | cytosol | 2.3.1.0 | (peg.2150 and peg.2154) or (peg.2150 and peg.2366) | -
8-methyl-3-oxo-nonanoyl-ACP:NADP+ oxidoreductase | NADPH + H+ + 8-methyl-3-oxo-nonanoyl-ACP <=> NADP + 8-methyl-3-hydroxy-nonanoyl-ACP | cytosol | 1.1.1.0 | (peg.1841) or (peg.1860) or (peg.2152) | -
8-methyl-3-hydroxy-nonanoyl-ACP hydro-lyase | 8-methyl-3-hydroxy-nonanoyl-ACP <=> H2O + 8-methyl-trans-non-2-enoyl-ACP | cytosol | 4.2.1.0 | peg.2480 | -
8-methyl-trans-non-2-enoyl-ACP:NAD+ oxidoreductase (A-specific) | NADH + H+ + 8-methyl-trans-non-2-enoyl-ACP => NAD + 8-methyl-nonanoyl-ACP | cytosol | 1.3.1.0 | peg.1826 | -
8-methyl-nonanoyl-ACP:malonyl-[acyl-carrier-protein] C-acyltransferase (decarboxylating) | H+ + Malonyl-acyl-carrierprotein- + 8-methyl-nonanoyl-ACP => CO2 + ACP + 10-methyl-3-oxo-undecanoyl-ACP | cytosol | 2.3.1.0 | (peg.2150 and peg.2154) or (peg.2150 and peg.2366) | -
10-methyl-3-oxo-undecanoyl-ACP:NADP+ oxidoreductase | NADPH + H+ + 10-methyl-3-oxo-undecanoyl-ACP <=> NADP + 10-methyl-3-hydroxy-undecanoyl-ACP | cytosol | 1.1.1.0 | (peg.1841) or (peg.1860) or (peg.2152) | -
10-methyl-3-hydroxy-undecanoyl-ACP hydro-lyase | 10-methyl-3-hydroxy-undecanoyl-ACP <=> H2O + 10-methyl-trans-undec-2-enoyl-ACP | cytosol | 4.2.1.0 | peg.2480 | -
10-methyl-trans-undec-2-enoyl-ACP:NAD+ oxidoreductase (A-specific) | NADH + H+ + 10-methyl-trans-undec-2-enoyl-ACP => NAD + 10-methyl-undecanoyl-ACP | cytosol | 1.3.1.0 | peg.1826 | -
10-methyl-undecanoyl-ACP:malonyl-[acyl-carrier-protein] C-acyltransferase (decarboxylating) | H+ + Malonyl-acyl-carrierprotein- + 10-methyl-undecanoyl-ACP => CO2 + ACP + 12-methyl-3-oxo-tridecanoyl-ACP | cytosol | 2.3.1.0 | (peg.2150 and peg.2154) or (peg.2150 and peg.2366) | -
12-methyl-3-oxo-tridecanoyl-ACP:NADP+ oxidoreductase | NADPH + H+ + 12-methyl-3-oxo-tridecanoyl-ACP <=> NADP + 12-methyl-3-hydroxy-tridecanoyl-ACP | cytosol | 1.1.1.0 | (peg.1841) or (peg.1860) or (peg.2152) | -
12-methyl-3-hydroxy-tridecanoyl-ACP hydro-lyase | 12-methyl-3-hydroxy-tridecanoyl-ACP <=> H2O + 12-methyl-trans-tridec-2-enoyl-ACP | cytosol | 4.2.1.0 | peg.2480 | -
12-methyl-trans-tridec-2-enoyl-ACP:NAD+ oxidoreductase (A-specific) | NADH + H+ + 12-methyl-trans-tridec-2-enoyl-ACP => NAD + 12-methyl-tridecanoyl-ACP | cytosol | 1.3.1.0 | peg.1826 | -
12-methyl-tridecanoyl-ACP:malonyl-[acyl-carrier-protein] C-acyltransferase (decarboxylating) | H+ + Malonyl-acyl-carrierprotein- + 12-methyl-tridecanoyl-ACP => CO2 + ACP + 14-methyl-3-oxo-pentadecanoyl-ACP | cytosol | 2.3.1.0 | (peg.2150 and peg.2154) or (peg.2150 and peg.2366) | -
14-methyl-3-oxo-pentadecanoyl-ACP:NADP+ oxidoreductase | NADPH + H+ + 14-methyl-3-oxo-pentadecanoyl-ACP <=> NADP + 14-methyl-3-hydroxy-pentadecanoyl-ACP | cytosol | 1.1.1.0 | (peg.1841) or (peg.1860) or (peg.2152) | -
14-methyl-3-hydroxy-pentadecanoyl-ACP hydro-lyase | 14-methyl-3-hydroxy-pentadecanoyl-ACP <=> H2O + 14-methyl-trans-pentadec-2-enoyl-ACP | cytosol | 4.2.1.0 | peg.2480 | -
14-methyl-trans-pentadec-2-enoyl-ACP:NAD+ oxidoreductase (A-specific) | NADH + H+ + 14-methyl-trans-pentadec-2-enoyl-ACP => NAD + 14-methyl-pentadecanoyl-ACP | cytosol | 1.3.1.0 | peg.1826 | -
isoheptadecanoyl-CDPdiacylglycerol-serine O-phosphatidyltransferase | L-Serine + CDP-1,2-diisoheptadecanoylglycerol => CMP + H+ + Diisoheptadecanoylphosphatidylserine | cytosol | 2.7.8.8 | peg.1786 | -
isoheptadecanoyl-phosphatidylserine decarboxylase | 2 H+ + Diisoheptadecanoylphosphatidylserine <=> CO2 + Diisoheptadecanoylphosphatidylethanolamine | cytosol | 4.1.1.65 | peg.3062 | -
Ammonia transport via diffusion | NH3 [extracellular] <=> NH3 [cytosol] | several | - | peg.736 | -
Heme O synthase | H2O + Heme + Farnesyldiphosphate <=> PPi + hemeO | cytosol | 2.5.1.- | peg.3467 | -
Dipeptide transport via ABC system (met-ala) | H2O [cytosol] + ATP [cytosol] + met-L-ala-L [extracellular] => ADP [cytosol] + Phosphate [cytosol] + H+ [cytosol] + met-L-ala-L [cytosol] | several | 3.A.1.5.- | (peg.2307 and peg.2308) or (peg.3142 and peg.3143) | -
L-Glutamine-ABC transport | H2O [cytosol] + ATP [cytosol] + L-Glutamine [extracellular] => ADP [cytosol] + Phosphate [cytosol] + L-Glutamine [cytosol] + H+ [cytosol] | several | 3.6.3.21, 7.4.2.1 | peg.2932 | -
Dipeptide transport via ABC system (ala-leu) | H2O [cytosol] + ATP [cytosol] + Ala-Leu [extracellular] => ADP [cytosol] + Phosphate [cytosol] + H+ [cytosol] + Ala-Leu [cytosol] | several | 3.6.3.23, 3.A.1.5.- | (peg.2307 and peg.2308) or (peg.3142 and peg.3143) | -
Deoxyribose transport via ABC system | H2O [cytosol] + ATP [cytosol] + Thyminose [extracellular] => ADP [cytosol] + Phosphate [cytosol] + H+ [cytosol] + Thyminose [cytosol] | several | 3.6.3.17 | peg.456 and peg.457 and peg.458 and peg.459 | -
Betaine-ABC transport | H2O [cytosol] + ATP [cytosol] + BET [extracellular] => ADP [cytosol] + Phosphate [cytosol] + H+ [cytosol] + BET [cytosol] | several | 3.A.1.12.- | peg.232 and peg.233 | -
betaine (glycine betaine) transport in/out via proton symport | H+ [extracellular] + BET [extracellular] <=> H+ [cytosol] + BET [cytosol] | several | 2.A.1.6.- | (peg.2811) or (peg.3333) or (peg.3529) | -
magnesium transport in/out via permease (no H+) | Mg_Mg [extracellular] => Mg_Mg [cytosol] | several | 1.A.35.-.- | (peg.1482) or (peg.1783) or (peg.3128) | -
2,3-Dihydroxy-3-methylbutanoate:NADP+ oxidoreductase (isomerizing) | NADPH + H+ + ALCTT <=> NADP + 2,3-Dihydroxy-isovalerate | cytosol | 1.1.1.86 | peg.307 | -
Gly-Cys ABC transporters | H2O [cytosol] + ATP [cytosol] + Gly-Cys [extracellular] => ADP [cytosol] + Phosphate [cytosol] + Gly-Cys [cytosol] | several | 3.A.1.5.- | (peg.2307 and peg.2308) or (peg.3142 and peg.3143) | -
NAD(P) transhydrogenase | NADH [cytosol] + NADP [cytosol] + 2 H+ [extracellular] <=> NAD [cytosol] + NADPH [cytosol] + 2 H+ [cytosol] | several | 1.6.1.1 | peg.571 and peg.572 and peg.573 | -
isopentadecanoyl-lipoteichoic acid synthesis (n=24), linked, unsubstituted | 24 CDPglycerol + Diglucosyl-1,2 diisopentadecanoylglycerol <=> 24 CMP + Isopentadecanoyllipoteichoic acid (n=24), linked, unsubstituted | cytosol | 2.7.8.12 | peg.1230 | -
choline transport via proton symport | H+ [extracellular] + Choline [extracellular] => H+ [cytosol] + Choline [cytosol] | several | - | (peg.2369) or (peg.2811) or (peg.3333) or (peg.3529) | -
iron (III) dicitrate transport via ABC system | H2O [cytosol] + ATP [cytosol] + 2 Citrate [extracellular] + fe3 [extracellular] => ADP [cytosol] + Phosphate [cytosol] + H+ [cytosol] + 2 Citrate [cytosol] + fe3 [cytosol] | several | - | peg.3042 | -
Hypoxanthine ion-coupled transport | H+ [extracellular] + HYXN [extracellular] <=> H+ [cytosol] + HYXN [cytosol] | several | - | (peg.2611) or (peg.2671) or (peg.2808) or (peg.3160) | -
2',3'-Cyclic GMP 3'-nucleotidohydrolase | H2O + 2',3'-Cyclic GMP => Gp | cytosol | 3.1.4.16 | peg.3173 | -
NCAIR synthetase and NCAIR mutase | ATP + H2CO3 + AIR => ADP + Phosphate + H+ + 5'-Phosphoribosyl-4-carboxy-5-aminoimidazole | cytosol | - | peg.1057 | -
ATP synthase (four protons for one ATP) | ADP [cytosol] + Phosphate [cytosol] + 4 H+ [extracellular] <=> H2O [cytosol] + ATP [cytosol] + 3 H+ [cytosol] | several | 3.6.3.14, 7.1.2.2 | peg.3680 and peg.3681 and peg.3682 and peg.3683 and peg.3684 and peg.3685 and peg.3686 and peg.3687 | -
Vitamin ABC transport | H2O [cytosol] + ATP [cytosol] + Vitamin B12 [extracellular] => ADP [cytosol] + Phosphate [cytosol] + H+ [cytosol] + Vitamin B12 [cytosol] | several | - | (peg.2913 and peg.2919) or (peg.2919 and peg.3043 and peg.3044) | -
Imidazole acetaldehyde:NAD+ oxidoreductase | H2O + NAD + Imidazole acetaldehyde <=> NADH + 2 H+ + 4-Imidazoleacetate | cytosol | 1.2.1.3 | (peg.1815) or (peg.2901) or (peg.3410) | -
SERt2 | L-Serine [extracellular] + H+ [extracellular] <=> L-Serine [cytosol] + H+ [cytosol] | several | 2.A.42.-.- | (peg.2063) or (peg.680) or (peg.715) | -
rxn05126 | H2O + NAD + gamma-glutamyl-gamma-butyraldehyde <=> NADH + 2 H+ + gamma-Glutamyl-GABA | cytosol | 1.2.1.- | peg.816 | -
gamma-glutamyl-gamma aminobutyric acid dehydrogenase | H2O + NADP + gamma-glutamyl-gamma-butyraldehyde <=> NADPH + 2 H+ + gamma-Glutamyl-GABA | cytosol | 1.2.1.- | peg.816 | -
INSt2r | H+ [extracellular] + Inosine [extracellular] <=> H+ [cytosol] + Inosine [cytosol] | several | - | (peg.2386) or (peg.2635) or (peg.2939) or (peg.3327) | -
FMNH2:NADP+ oxidoreductase | NADPH + FMN + H+ => NADP + FMNH2 | cytosol | 1.5.1.29 | peg.1083 | -
Orthophosphate-ABC transport | H2O [cytosol] + ATP [cytosol] + Phosphate [extracellular] <=> ADP [cytosol] + 2 Phosphate [cytosol] + H+ [cytosol] | several | 3.6.3.27, 3.A.1.7.-, 7.3.2.1 | (peg.2371 and peg.2372 and peg.2373) or (peg.2554) or (peg.3670 and peg.3671 and peg.3672 and peg.3673) | -
3-Oxooctodecanoyl-ACP:malonyl-[acyl-carrier-protein] C-acyltransferase (decarboxylating) | H+ + hexadecanoyl-acp + Malonyl-acyl-carrierprotein- => CO2 + ACP + 3-Oxooctodecanoyl-ACP | cytosol | 2.3.1.0 | (peg.2150 and peg.2154) or (peg.2150 and peg.2366) | -
3-Hydroxyoctodecanoyl-ACP:NADP+ oxidoreductase | NADPH + H+ + 3-Oxooctodecanoyl-ACP <=> NADP + 3-Hydroxyoctodecanoyl-ACP | cytosol | 1.1.1.0 | (peg.1841) or (peg.1860) or (peg.2152) | -
trans-Octodec-2-enoyl-ACP hydro-lyase | 3-Hydroxyoctodecanoyl-ACP <=> H2O + trans-Octodec-2-enoyl-ACP | cytosol | 4.2.1.0 | peg.2480 | -
trans-Octodec-2-enoyl-ACP:NAD+ oxidoreductase (A-specific) | NADH + H+ + trans-Octodec-2-enoyl-ACP => NAD + Octodecanoyl-ACP | cytosol | 1.3.1.0 | peg.1826 | -
iron (II) transport via ABC system | H2O [cytosol] + ATP [cytosol] + Fe2+ [extracellular] => ADP [cytosol] + Phosphate [cytosol] + H+ [cytosol] + Fe2+ [cytosol] | several | - | peg.2325 | -
(S)-3-Hydroxytetradecanoyl-CoA hydro-lyase | (S)-3-Hydroxytetradecanoyl-CoA <=> H2O + (2E)-Tetradecenoyl-CoA | cytosol | 4.2.1.17 | (peg.18) or (peg.1863) or (peg.2241) or (peg.3077) or (peg.3200) | -
UDPglucose pyrophosphohydrolase | H2O + UDP-glucose => Glucose-1-phosphate + UMP | cytosol | 3.6.1.8 | peg.1637 | -
Gly-Try ABC transporters | H2O [cytosol] + ATP [cytosol] + Gly-Tyr [extracellular] => ADP [cytosol] + Phosphate [cytosol] + Gly-Tyr [cytosol] | several | 3.A.1.5.- | (peg.2307 and peg.2308) or (peg.3142 and peg.3143) | -
Sulfate-ABC transport | H2O [cytosol] + ATP [cytosol] + Sulfate [extracellular] => ADP [cytosol] + Phosphate [cytosol] + Sulfate [cytosol] + H+ [cytosol] | several | 3.6.3.25 | peg.1453 | -
sulfate transport in via proton symport | Sulfate [extracellular] + H+ [extracellular] <=> Sulfate [cytosol] + H+ [cytosol] | several | 2.A.53.-.- | peg.2164 | -
Sulfate adenyltransferase | H2O + ATP + GTP + Sulfate <=> Phosphate + PPi + GDP + APS | cytosol | 2.7.7.4 | peg.583 and peg.584 | -
NADH dehydrogenase (ubiquinone-8 & 3.5 protons) | NADH [cytosol] + 4.5 H+ [cytosol] + Ubiquinone-8 [cytosol] <=> NAD [cytosol] + 3.5 H+ [extracellular] + Ubiquinol-8 [cytosol] | several | 1.6.5.3 | peg.2839 | -
Cytidine ion-coupled transport | H+ [extracellular] + Cytidine [extracellular] <=> H+ [cytosol] + Cytidine [cytosol] | several | - | (peg.2386) or (peg.2635) or (peg.2939) or (peg.3327) | -
GTP:cytidine 5'-phosphotransferase | GTP + Cytidine <=> GDP + CMP | cytosol | 2.7.1.48 | peg.1648 | -
UTP:cytidine 5'-phosphotransferase | UTP + Cytidine <=> UDP + CMP | cytosol | 2.7.1.48 | peg.1648 | -
ATP:cytidine 5'-phosphotransferase | ATP + Cytidine <=> ADP + CMP | cytosol | 2.7.1.48 | peg.1648 | -
FACOAL140(ISO) | ATP + CoA + H+ + fa1 => PPi + AMP + fa1coa | cytosol | 6.2.1.3 | (peg.1819 and peg.1821) or (peg.2109) or (peg.2364) or (peg.2871) or (peg.3356) or (peg.3635) | -